One subsystem of AC (cumbof/muODE), a genome-scale metabolic model of an organism or community that the file does not name: 38 reactions and 2 genes.

1. Succinyl-CoA:acetyl-CoA C-acyltransferase, EC 2.3.1.16, 2.3.1.9
   CoA + 3-Oxoadipyl-CoA → Acetyl-CoA + Succinyl-CoA  (cytosol)
   Genes: CP102254_1_2108
   KEGG R00829; MetaNetX MNXR94967

2. acetyl-CoA:propanoyl-CoA 2-C-acetyltransferase, EC 2.3.1.16, 2.3.1.9
   Acetyl-CoA + Propionyl-CoA ⇌ CoA + 2-Methylacetoacetyl-CoA  (cytosol)
   Genes: CP102254_1_2108
   KEGG R00927; MetaNetX MNXR95195

3. butanoyl-CoA:acetyl-CoA C-butanoyltransferase, EC 2.3.1.16, 2.3.1.9
   Acetyl-CoA + Butyryl-CoA ⇌ CoA + 3-Oxohexanoyl-CoA  (cytosol)
   Genes: CP102254_1_2108
   KEGG R01177; MetaNetX MNXR95196

4. (S)-Hydroxyhexanoyl-CoA:NAD+ oxidoreductase, EC 1.1.1.35
   NAD + (S)-Hydroxyhexanoyl-CoA ⇌ H+ + NADH + 3-Oxohexanoyl-CoA  (cytosol)
   Genes: CP102254_1_2106
   KEGG R04748; MetaNetX MNXR100543

5. Octanoyl-CoA:acetyl-CoA C-acyltransferase, EC 2.3.1.16, 2.3.1.9
   Acetyl-CoA + Octanoyl-CoA ⇌ CoA + 3-Oxodecanoyl-CoA  (cytosol)
   Genes: CP102254_1_2108
   KEGG R03778; MetaNetX MNXR95198

6. (S)-Hydroxydecanoyl-CoA:NAD+ oxidoreductase, EC 1.1.1.35
   NAD + (S)-Hydroxydecanoyl-CoA ⇌ H+ + NADH + 3-Oxodecanoyl-CoA  (cytosol)
   Genes: CP102254_1_2106
   KEGG R04743; MetaNetX MNXR100545

7. myristoyl-CoA:acetylCoA C-myristoyltransferase, EC 2.3.1.16, 2.3.1.9
   Acetyl-CoA + Myristoyl-CoA ⇌ CoA + 3-Oxopalmitoyl-CoA  (cytosol)
   Genes: CP102254_1_2108
   KEGG R03991; MetaNetX MNXR95203

8. (S)-3-Hydroxyhexadecanoyl-CoA:NAD+ oxidoreductase, EC 1.1.1.35
   NAD + (S)-3-Hydroxyhexadecanoyl-CoA ⇌ H+ + NADH + 3-Oxopalmitoyl-CoA  (cytosol)
   Genes: CP102254_1_2106
   KEGG R04737; MetaNetX MNXR100548

9. Decanoyl-CoA:acetyl-CoA C-acyltransferase, EC 2.3.1.16, 2.3.1.9
   Acetyl-CoA + Decanoyl-CoA ⇌ CoA + 3-Oxododecanoyl-CoA  (cytosol)
   Genes: CP102254_1_2108
   KEGG R04742; MetaNetX MNXR95200

10. (S)-3-Hydroxydodecanoyl-CoA:NAD+ oxidoreductase, EC 1.1.1.35
   NAD + (S)-3-Hydroxydodecanoyl-CoA ⇌ H+ + NADH + 3-Oxododecanoyl-CoA  (cytosol)
   Genes: CP102254_1_2106
   KEGG R04741; MetaNetX MNXR100546

11. Hexanoyl-CoA:acetyl-CoA C-acyltransferase, EC 2.3.1.16, 2.3.1.9
   Acetyl-CoA + Hexanoyl-CoA ⇌ CoA + 3-Oxooctanoyl-CoA  (cytosol)
   Genes: CP102254_1_2108
   KEGG R04747; MetaNetX MNXR109092

12. (S)-Hydroxyoctanoyl-CoA:NAD+ oxidoreductase, EC 1.1.1.35
   NAD + (S)-Hydroxyoctanoyl-CoA ⇌ H+ + NADH + 3-Oxooctanoyl-CoA  (cytosol)
   Genes: CP102254_1_2106
   KEGG R04745; MetaNetX MNXR100544

13. rxn03796, EC 2.3.1.16, 2.3.1.9
   CoA + Benzoyl acetyl-CoA ⇌ H+ + Acetyl-CoA + Benzoyl-CoA  (cytosol)
   Genes: CP102254_1_2108
   KEGG R05506; MetaNetX MNXR109642

14. Acyl-CoA:acetyl-CoA C-acyltransferase, EC 2.3.1.16, 2.3.1.9
   Acetyl-CoA + Acyl-CoA ⇌ CoA + 3-Oxoacyl-CoA  (cytosol)
   Genes: CP102254_1_2108
   KEGG R00391; MetaNetX MNXR100928

15. (3S)-3-Hydroxyacyl-CoA:NAD+ oxidoreductase, EC 1.1.1.35
   NAD + (S)-3-Hydroxyacyl-CoA ⇌ H+ + NADH + 3-Oxoacyl-CoA  (cytosol)
   Genes: CP102254_1_2106
   KEGG R01778; MetaNetX MNXR100551

16. Lauroyl-CoA:acetyl-CoA C-acyltransferase, EC 2.3.1.16, 2.3.1.9
   Acetyl-CoA + Lauroyl-CoA ⇌ CoA + 3-Oxotetradecanoyl-CoA  (cytosol)
   Genes: CP102254_1_2108
   KEGG R03858; MetaNetX MNXR95201

17. (S)-3-Hydroxytetradecanoyl-CoA:NAD+ oxidoreductase, EC 1.1.1.35
   H+ + NADH + 3-Oxotetradecanoyl-CoA → NAD + (S)-3-Hydroxytetradecanoyl-CoA  (cytosol)
   Genes: CP102254_1_2106
   KEGG R04739; MetaNetX MNXR100547

18. rxn07681, EC 2.3.1.16, 2.3.1.9
   Acetyl-CoA + OPC6-CoA ⇌ CoA + 3-Oxo-OPC8-CoA  (cytosol)
   Genes: CP102254_1_2108
   KEGG R07891; MetaNetX MNXR111474

19. rxn07680, EC 1.1.1.35
   NAD + 3-Hydroxy-OPC8-CoA ⇌ H+ + NADH + 3-Oxo-OPC8-CoA  (cytosol)
   Genes: CP102254_1_2106
   KEGG R07890; MetaNetX MNXR111473

20. rxn07685, EC 2.3.1.16, 2.3.1.9
   Acetyl-CoA + OPC4-CoA ⇌ CoA + 3-Oxo-OPC6-CoA  (cytosol)
   Genes: CP102254_1_2108
   KEGG R07895; MetaNetX MNXR111478

21. rxn07684, EC 1.1.1.35
   NAD + 3-Hydroxy-OPC6-CoA ⇌ H+ + NADH + 3-Oxo-OPC6-CoA  (cytosol)
   Genes: CP102254_1_2106
   KEGG R07894; MetaNetX MNXR111477

22. rxn07689, EC 2.3.1.16, 2.3.1.9
   Acetyl-CoA + (+)-7-Isojasmonic acid CoA ⇌ CoA + 3-Oxo-OPC4-CoA  (cytosol)
   Genes: CP102254_1_2108
   KEGG R07899; MetaNetX MNXR111482

23. rxn07688, EC 1.1.1.35
   NAD + 3-Hydroxy-OPC4-CoA ⇌ H+ + NADH + 3-Oxo-OPC4-CoA  (cytosol)
   Genes: CP102254_1_2106
   KEGG R07898; MetaNetX MNXR111481

24. rxn07727, EC 2.3.1.16, 2.3.1.9
   Acetyl-CoA + (4Z,7Z,10Z,13Z,16Z,19Z)-Docosahexaenoyl-CoA ⇌ CoA + (6Z,9Z,12Z,15Z,18Z,21Z)-3-Oxotetracosahexa-6,9,12,15,18,21-enoyl-CoA  (cytosol)
   Genes: CP102254_1_2108
   KEGG R07937; MetaNetX MNXR111520

25. rxn07743, EC 2.3.1.16, 2.3.1.9
   Acetyl-CoA + (4Z,7Z,10Z,13Z,16Z)-Docosapentaenoyl-CoA ⇌ CoA + (6Z,9Z,12Z,15Z,18Z)-3-Oxotetracosapenta-6,9,12,15,18-enoyl-CoA  (cytosol)
   Genes: CP102254_1_2108
   KEGG R07953; MetaNetX MNXR111536

26. 7-methyl-3-oxo-6-octenoyl-CoA:acetyl-CoA C-acyltransferase, EC 2.3.1.16, 2.3.1.9
   CoA + 7-Methyl-3-oxo-6-octenoyl-CoA ⇌ Acetyl-CoA + 5-Methylhex-4-enoyl-CoA  (cytosol)
   Genes: CP102254_1_2108
   KEGG R08091; MetaNetX MNXR111670

27. 3-methylcrotonyl-CoA:acetyl-CoA C-acyltransferase, EC 2.3.1.16, 2.3.1.9
   CoA + 5-Methyl-3-oxo-4-hexenoyl-CoA ⇌ H+ + Acetyl-CoA + Dimethylacryloyl-CoA  (cytosol)
   Genes: CP102254_1_2108
   KEGG R08095; MetaNetX MNXR111674

28. (S)-3-Hydroxybutanoyl-CoA:NAD+ oxidoreductase, EC 1.1.1.35
   NAD + (S)-3-Hydroxybutyryl-CoA ⇌ H+ + NADH + Acetoacetyl-CoA  (cytosol)
   Genes: CP102254_1_2106
   KEGG R01975; MetaNetX MNXR100541

29. 3alpha,7alpha,24-trihydroxy-5beta-cholestanoyl-CoA:NAD+ oxidoreductase, EC 1.1.1.35
   NAD + 3alpha,7alpha,24-Trihydroxy-5beta-cholestanoyl-CoA ⇌ H+ + NADH + 3alpha,7alpha-Dihydroxy-5beta-24-oxocholestanoyl-CoA  (cytosol)
   Genes: CP102254_1_2106
   KEGG R04810; MetaNetX MNXR109134

30. acetyl-CoA C-acyltransferase, putative / 3-ketoacyl-CoA thiolase, putative, EC 2.3.1.16, 2.3.1.9
   CoA + 3alpha,7alpha-Dihydroxy-5beta-24-oxocholestanoyl-CoA → Propionyl-CoA + Chenodeoxyglycocholoyl-CoA  (cytosol)
   Genes: CP102254_1_2108

31. 3alpha,7alpha,12alpha,24-tetrahydroxy-5beta-cholestanoyl-CoA:NAD+ oxidoreductase, EC 1.1.1.35
   NAD + 3alpha,7alpha,12alpha,24-Tetrahydroxy-5beta-cholestanoyl-CoA ⇌ H+ + NADH + 3alpha,7alpha,12alpha-Trihydroxy-5beta-24-oxocholestanoyl-CoA  (cytosol)
   Genes: CP102254_1_2106
   KEGG R04812; MetaNetX MNXR109136

32. 3alpha,7alpha,12alpha,24-tetrahydroxy-5beta-cholestanoyl-CoA:NAD+ oxidoreductase, EC 1.1.1.35
   NAD + (24R,25R)-3alpha,7alpha,12alpha,24-Tetrahydroxy-5beta-cholestan-26- oyl-CoA ⇌ H+ + NADH + 3alpha,7alpha,12alpha-Trihydroxy-5beta-24-oxocholestanoyl-CoA  (cytosol)
   Genes: CP102254_1_2106

33. (3S)-3-Hydroxyacyl-CoA:NAD+ oxidoreductase, EC 1.1.1.35
   NAD + (Hydroxymethylphenyl)succinyl-CoA ⇌ H+ + NADH + Benzoylsuccinyl-CoA  (cytosol)
   Genes: CP102254_1_2106
   KEGG R05575; MetaNetX MNXR109693

34. (S)-3-hydroxyacyl-CoA:NAD+ oxidoreductase, EC 1.1.1.35
   H+ + NADH + 3-Oxoadipyl-CoA → NAD + (3S)-3-Hydroxyadipyl-CoA  (cytosol)
   Genes: CP102254_1_2106
   KEGG R06941; MetaNetX MNXR100555

35. 3-hydroxy-5-methylhex-4-enoyl-CoA:NAD+ oxidoreductase, EC 1.1.1.35
   NAD + 3-Hydroxy-5-methylhex-4-enoyl-CoA ⇌ H+ + NADH + 5-Methyl-3-oxo-4-hexenoyl-CoA  (cytosol)
   Genes: CP102254_1_2106
   KEGG R08094; MetaNetX MNXR111673

36. 3-hydroxyacyl-CoA dehydrogenase (3-oxooctadecanoyl-CoA), EC 1.1.1.35
   NAD + (S)-3-Hydroxyoctadecanoyl-CoA → H+ + NADH + 3-Oxostearoyl-CoA  (cytosol)
   Genes: CP102254_1_2106

37. 3-ketoacyl-CoA thiolase, EC 2.3.1.16, 2.3.1.9
   CoA + 3-Oxostearoyl-CoA → H+ + Acetyl-CoA + Palmitoyl-CoA  (cytosol)
   Genes: CP102254_1_2108

38. 3-Hydroxy-2-methylpropanoate:NAD+ oxidoreductase, EC 1.1.1.35
   NAD + (2R)-3-hydroxy-2-methylpropanoate ⇌ H+ + NADH + (2S)-2-methyl-3-oxopropanoate  (cytosol)
   Genes: CP102254_1_2106

Subsystem: androstenedione degradation